One subsystem of EMBL GEMs Ruminiclostridium thermocellum ATCC 27405, a genome-scale metabolic model of Ruminiclostridium thermocellum ATCC 27405: 77 reactions and 30 genes.
The model file names no subsystems; reactions are grouped by the subsystem or pathway that their identifiers have in BiGG, VMH, KEGG or MetaCyc, so a group may be only a fragment of its pathway.

- 2-dodecanoyl-sn-glycerol 3-phosphate [periplasm] -> 2-dodecanoyl-sn-glycerol 3-phosphate [cytosol]. 2-Acyl-sn-glycero-3-phosphatidate (n-C12:0) transporter via facilitated diffusion (periplasm), no gene assigned.
- 2-Acyl-sn-glycero-3-phosphoethanolamine (n-C12:0) [periplasm] -> 2-Acyl-sn-glycero-3-phosphoethanolamine (n-C12:0) [cytosol]. 2-Acyl-sn-glycero-3-phosphoethanolamine (n-C12:0) transporter via facilitated diffusion (periplasm), no gene assigned.
- 2-Acyl-sn-glycero-3-phosphoethanolamine (n-C14:0) [periplasm] -> 2-Acyl-sn-glycero-3-phosphoethanolamine (n-C14:0) [cytosol]. 2-Acyl-sn-glycero-3-phosphoethanolamine (n-C14:0) transporter via facilitated diffusion (periplasm), no gene assigned.
- 2-Acyl-sn-glycero-3-phosphoethanolamine (n-C14:1) [periplasm] -> 2-Acyl-sn-glycero-3-phosphoethanolamine (n-C14:1) [cytosol]. 2-Acyl-sn-glycero-3-phosphoethanolamine (n-C14:1) transporter via facilitated diffusion (periplasm), no gene assigned.
- 2-Acyl-sn-glycero-3-phosphoethanolamine (n-C16:0) [periplasm] -> 2-Acyl-sn-glycero-3-phosphoethanolamine (n-C16:0) [cytosol]. 2-Acyl-sn-glycero-3-phosphoethanolamine (n-C16:0) transporter via facilitated diffusion (periplasm), no gene assigned.
- 2-Acyl-sn-glycero-3-phosphoethanolamine (n-C16:1) [periplasm] -> 2-Acyl-sn-glycero-3-phosphoethanolamine (n-C16:1) [cytosol]. 2-Acyl-sn-glycero-3-phosphoethanolamine (n-C16:1) transporter via facilitated diffusion (periplasm), no gene assigned.
- 2-Acyl-sn-glycero-3-phosphoethanolamine (n-C18:0) [periplasm] -> 2-Acyl-sn-glycero-3-phosphoethanolamine (n-C18:0) [cytosol]. 2-Acyl-sn-glycero-3-phosphoethanolamine (n-C18:0) transporter via facilitated diffusion (periplasm), no gene assigned.
- 2-Acyl-sn-glycero-3-phosphoethanolamine (n-C18:1) [periplasm] -> 2-Acyl-sn-glycero-3-phosphoethanolamine (n-C18:1) [cytosol]. 2-Acyl-sn-glycero-3-phosphoethanolamine (n-C18:1) transporter via facilitated diffusion (periplasm), no gene assigned.
- 2-Acyl-sn-glycero-3-phosphoglycerol (n-C16:0) [periplasm] -> 2-Acyl-sn-glycero-3-phosphoglycerol (n-C16:0) [cytosol]. 2-Acyl-sn-glycero-3-phosphoglycerol (n-C16:0) transporter via facilitated diffusion (periplasm), no gene assigned.
- 2-Acyl-sn-glycero-3-phosphoglycerol (n-C18:1) [periplasm] -> 2-Acyl-sn-glycero-3-phosphoglycerol (n-C18:1) [cytosol]. 2-Acyl-sn-glycero-3-phosphoglycerol (n-C18:1) transporter via facilitated diffusion (periplasm), no gene assigned.
- H+ [periplasm] + 4-Hydroxyphenylacetate [periplasm] -> H+ [cytosol] + 4-Hydroxyphenylacetate [cytosol]. 4 hydroxyphenylacetate transport in via proton symport periplasm, encoded by CTHE_RS03845.
- Acetaldehyde [periplasm] <-> Acetaldehyde [cytosol]. Acetaldehyde reversible transport (periplasm), spontaneous (no gene).
- Acetate [periplasm] + H+ [periplasm] <-> Acetate [cytosol] + H+ [cytosol]. Acetate reversible transport via proton symport (periplasm), no gene assigned.
- Adenine [periplasm] + H+ [periplasm] <-> Adenine [cytosol] + H+ [cytosol]. Adenine transport via proton symport (reversible) (periplasm), encoded by CTHE_RS06505.
- ATP [cytosol] + H2O [cytosol] + D-Alanyl-D-alanine [periplasm] -> ADP [cytosol] + D-Alanyl-D-alanine [cytosol] + H+ [cytosol] + Phosphate [cytosol]. D-alanyl-D-alanine (DalaDala) transport via ABC system (periplasm), no gene assigned.
- ATP [cytosol] + H2O [cytosol] + L-Arginine [periplasm] -> ADP [cytosol] + L-Arginine [cytosol] + H+ [cytosol] + Phosphate [cytosol]. L-arginine transport via ABC system (periplasm) (EC 3.6.3.21), encoded by CTHE_RS07550 and CTHE_RS11855.
- Arsenite [cytosol] + Sodium [periplasm] -> Sodium [cytosol] + Arsenite [periplasm]. Arsenite transporter via sodium antiport (periplasm), no gene assigned.
- H+ [periplasm] + Arsenate [periplasm] <-> Arsenate [cytosol] + H+ [cytosol]. Arsenate reversible transport via symport (periplasm), encoded by CTHE_RS15655.
- ATP [cytosol] + H2O [cytosol] + Butanesulfonate [periplasm] -> ADP [cytosol] + Butanesulfonate [cytosol] + H+ [cytosol] + Phosphate [cytosol]. Butanesulfonate transport via ABC system (periplasm), encoded by CTHE_RS14610 and CTHE_RS14615 and CTHE_RS14620.
- Butyrate (n-C4:0) [periplasm] + H+ [periplasm] <-> Butyrate (n-C4:0) [cytosol] + H+ [cytosol]. Butyrate transport via proton symport, reversible (periplasm), no gene assigned.
- CO2 [periplasm] <-> CO2 [cytosol]. CO2 transporter via diffusion (periplasm), spontaneous (no gene).
- ATP [cytosol] + H2O [cytosol] + Chromate [periplasm] -> ADP [cytosol] + H+ [cytosol] + Phosphate [cytosol] + Chromate [cytosol]. Chromate transport via ABC system (periplasm), encoded by CTHE_RS13230 and CTHE_RS13215 and cysW and cysT.
- ATP [cytosol] + H2O [cytosol] + L-Cysteine [periplasm] -> ADP [cytosol] + L-Cysteine [cytosol] + H+ [cytosol] + Phosphate [cytosol]. L-cysteine uptake via ABC system (periplasm) (EC 3.6.3.21), encoded by CTHE_RS07550 and CTHE_RS07555 and CTHE_RS07545.
- D-Alanine [periplasm] + H+ [periplasm] -> D-Alanine [cytosol] + H+ [cytosol]. D-alanine transport in via proton symport (periplasm), no gene assigned.
- ATP [cytosol] + H2O [cytosol] + Ethanesulfonate [periplasm] -> ADP [cytosol] + Ethanesulfonate [cytosol] + H+ [cytosol] + Phosphate [cytosol]. Ethanesulfonate transport via ABC system (periplasm), encoded by (CTHE_RS14540 and CTHE_RS14550 and WP_080514926.1) or (CTHE_RS14610 and CTHE_RS14615 and CTHE_RS14620).
- Ethanol [periplasm] <-> Ethanol [cytosol]. Ethanol reversible transport via diffusion (periplasm), spontaneous (no gene).
- ATP [cytosol] + Coenzyme A [cytosol] + H+ [periplasm] + 3-Methylbutanoic acid [periplasm] -> AMP [cytosol] + H+ [cytosol] + Diphosphate [cytosol] + Isovaleryl-CoA [cytosol]. Fatty-acid--CoA ligase (isovalerate transport via vectoral Co-A coupling), no gene assigned.
- GTP [cytosol] + H2O [cytosol] + Fe2+ [periplasm] -> Fe2+ [cytosol] + GDP [cytosol] + H+ [cytosol] + Phosphate [cytosol]. Iron (II) transport via ABC system (GTP) (periplasm), encoded by era.
- GTP [cytosol] + H2O [cytosol] + Fe3+ [periplasm] -> Fe3+ [cytosol] + GDP [cytosol] + H+ [cytosol] + Phosphate [cytosol]. Iron (III) transport via ABC system (GTP) (periplasm), encoded by era.
- D-Glucuronate [periplasm] + H+ [periplasm] <-> D-Glucuronate [cytosol] + H+ [cytosol]. D-glucuronate transport via proton symport, reversible (periplasm), no gene assigned.
- Glycerol [cytosol] <-> Glycerol [periplasm]. Glycerol transport via channel (periplasm), spontaneous (no gene).
- H2O [periplasm] <-> H2O [cytosol]. H2O transport via diffusion (periplasm), spontaneous (no gene).
- H2 [periplasm] <-> H2 [cytosol]. Hydrogen transport diffusion (periplasm), spontaneous (no gene).
- H+ [periplasm] + Hexanoate (n-C6:0) [periplasm] <-> H+ [cytosol] + Hexanoate (n-C6:0) [cytosol]. Hexanoate transport via proton symport, reversible (periplasm), no gene assigned.
- ATP [cytosol] + H2O [cytosol] + L-Histidine [periplasm] -> ADP [cytosol] + H+ [cytosol] + L-Histidine [cytosol] + Phosphate [cytosol]. L-histidine transport via ABC system (periplasm) (EC 3.6.3.21), encoded by CTHE_RS07550 and CTHE_RS11855.
- ATP [cytosol] + H2O [cytosol] + Isethionic acid [periplasm] -> ADP [cytosol] + H+ [cytosol] + Isethionic acid [cytosol] + Phosphate [cytosol]. Isethionate transport via ABC system (periplasm), encoded by (CTHE_RS14540 and CTHE_RS14550 and WP_080514926.1) or (CTHE_RS14610 and CTHE_RS14615 and CTHE_RS14620).
- ATP [cytosol] + H2O [cytosol] + L-Cysteate [periplasm] -> ADP [cytosol] + H+ [cytosol] + Phosphate [cytosol] + L-Cysteate [cytosol]. L-cysteate transport via ABC system (periplasm), encoded by CTHE_RS14610 and CTHE_RS14615 and CTHE_RS14620.
- ATP [cytosol] + H2O [cytosol] + L-Lysine [periplasm] -> ADP [cytosol] + H+ [cytosol] + L-Lysine [cytosol] + Phosphate [cytosol]. L-lysine transport via ABC system (periplasm) (EC 3.6.3.21), encoded by CTHE_RS07550 and CTHE_RS11855.
- Methanol [periplasm] <-> Methanol [cytosol]. Methanol reversible transport via diffusion (periplasm), spontaneous (no gene).
- ATP [cytosol] + H2O [cytosol] + Methanesulfonate [periplasm] -> ADP [cytosol] + H+ [cytosol] + Methanesulfonate [cytosol] + Phosphate [cytosol]. Methanesulfonate transport via ABC system (periplasm), encoded by (CTHE_RS14540 and CTHE_RS14550 and WP_080514926.1) or (CTHE_RS14610 and CTHE_RS14615 and CTHE_RS14620).
- Nitrogen [periplasm] <-> Nitrogen [cytosol]. Nitrogen exchange, diffusion (periplasm), no gene assigned.
- H+ [periplasm] + Nitrate [periplasm] -> H+ [cytosol] + Nitrate [cytosol]. Nitrate transport in via proton symport (periplasm), no gene assigned.
- Formate [cytosol] + Oxalate [periplasm] <-> Oxalate [cytosol] + Formate [periplasm]. Oxalate:Formate antiporter (periplasm), no gene assigned.
- ATP [cytosol] + H2O [cytosol] + 1,2-ditetradec-7-enoyl-sn-glycerol 3-phosphate [cytosol] -> ADP [cytosol] + H+ [cytosol] + Phosphate [cytosol] + 1,2-ditetradec-7-enoyl-sn-glycerol 3-phosphate [periplasm]. Phosphatidate transport via ABC system (n-C14:1, periplasm), encoded by CTHE_RS15645 or CTHE_RS02065.
- ATP [cytosol] + H2O [cytosol] + 1,2-dihexadecanoyl-sn-glycerol 3-phosphate [cytosol] -> ADP [cytosol] + H+ [cytosol] + Phosphate [cytosol] + 1,2-dihexadecanoyl-sn-glycerol 3-phosphate [periplasm]. Phosphatidate transport via ABC system (n-C16:0, periplasm), encoded by CTHE_RS15645 or CTHE_RS02065.
- ATP [cytosol] + H2O [cytosol] + Phosphatidylethanolamine (didodecanoyl, n-C12:0) [cytosol] -> ADP [cytosol] + H+ [cytosol] + Phosphate [cytosol] + Phosphatidylethanolamine (didodecanoyl, n-C12:0) [periplasm]. Phosphatidylethanolamine transport via ABC system (n-C12:0, periplasm), encoded by CTHE_RS15645 or CTHE_RS16450 or CTHE_RS02065.
- ATP [cytosol] + H2O [cytosol] + Phosphatidylethanolamine (ditetradecanoyl, n-C14:0) [cytosol] -> ADP [cytosol] + H+ [cytosol] + Phosphate [cytosol] + Phosphatidylethanolamine (ditetradecanoyl, n-C14:0) [periplasm]. Phosphatidylethanolamine transport via ABC system (n-C14:0, periplasm), encoded by CTHE_RS15645 or CTHE_RS02065.
- ATP [cytosol] + H2O [cytosol] + Phosphatidylethanolamine (ditetradec-7-enoyl, n-C14:1) [cytosol] -> ADP [cytosol] + H+ [cytosol] + Phosphate [cytosol] + Phosphatidylethanolamine (ditetradec-7-enoyl, n-C14:1) [periplasm]. Phosphatidylethanolamine transport via ABC system (n-C14:1, periplasm), encoded by CTHE_RS15645 or CTHE_RS02065.
- ATP [cytosol] + H2O [cytosol] + Phosphatidylethanolamine (dihexadecanoyl, n-C16:0) [cytosol] -> ADP [cytosol] + H+ [cytosol] + Phosphate [cytosol] + Phosphatidylethanolamine (dihexadecanoyl, n-C16:0) [periplasm]. Phosphatidylethanolamine transport via ABC system (n-C16:0, periplasm), encoded by CTHE_RS15645 or CTHE_RS16450 or CTHE_RS02065.
- ATP [cytosol] + H2O [cytosol] + Phosphatidylethanolamine (dihexadec-9enoyl, n-C16:1) [cytosol] -> ADP [cytosol] + H+ [cytosol] + Phosphate [cytosol] + Phosphatidylethanolamine (dihexadec-9enoyl, n-C16:1) [periplasm]. Phosphatidylethanolamine transport via ABC system (n-C16:1, periplasm), encoded by CTHE_RS15645 or CTHE_RS16450 or CTHE_RS02065.
- ATP [cytosol] + H2O [cytosol] + Phosphatidylethanolamine (dioctadecanoyl, n-C18:0) [cytosol] -> ADP [cytosol] + H+ [cytosol] + Phosphate [cytosol] + Phosphatidylethanolamine (dioctadecanoyl, n-C18:0) [periplasm]. Phosphatidylethanolamine transport via ABC system (n-C18:0, periplasm), encoded by CTHE_RS15645 or CTHE_RS16450 or CTHE_RS02065.
- ATP [cytosol] + H2O [cytosol] + Phosphatidylethanolamine (dioctadec-11-enoyl, n-C18:1) [cytosol] -> ADP [cytosol] + H+ [cytosol] + Phosphate [cytosol] + Phosphatidylethanolamine (dioctadec-11-enoyl, n-C18:1) [periplasm]. Phosphatidylethanolamine transport via ABC system (n-C18:1, periplasm), encoded by CTHE_RS15645 or CTHE_RS16450 or CTHE_RS02065.
- ATP [cytosol] + H2O [cytosol] + Phosphatidylglycerol (didodecanoyl, n-C12:0) [cytosol] -> ADP [cytosol] + H+ [cytosol] + Phosphate [cytosol] + Phosphatidylglycerol (didodecanoyl, n-C12:0) [periplasm]. Phosphatidylglycerol transport via ABC system (n-C12:0, periplasm), encoded by CTHE_RS15645 or CTHE_RS02065.
- ATP [cytosol] + H2O [cytosol] + Phosphatidylglycerol (ditetradecanoyl, n-C14:0) [cytosol] -> ADP [cytosol] + H+ [cytosol] + Phosphate [cytosol] + Phosphatidylglycerol (ditetradecanoyl, n-C14:0) [periplasm]. Phosphatidylglycerol transport via ABC system (n-C14:0, periplasm), encoded by CTHE_RS15645 or CTHE_RS02065.
- ATP [cytosol] + H2O [cytosol] + Phosphatidylglycerol (dihexadecanoyl, n-C16:0) [cytosol] -> ADP [cytosol] + H+ [cytosol] + Phosphate [cytosol] + Phosphatidylglycerol (dihexadecanoyl, n-C16:0) [periplasm]. Phosphatidylglycerol transport via ABC system (n-C16:0, periplasm), encoded by CTHE_RS15645 or CTHE_RS02065.
- ATP [cytosol] + H2O [cytosol] + Phosphatidylglycerol (dihexadec-9-enoyl, n-C16:1) [cytosol] -> ADP [cytosol] + H+ [cytosol] + Phosphate [cytosol] + Phosphatidylglycerol (dihexadec-9-enoyl, n-C16:1) [periplasm]. Phosphatidylglycerol transport via ABC system (n-C16:1, periplasm), encoded by CTHE_RS15645 or CTHE_RS02065.
- ATP [cytosol] + H2O [cytosol] + Phosphatidylglycerol (dioctadecanoyl, n-C18:0) [cytosol] -> ADP [cytosol] + H+ [cytosol] + Phosphate [cytosol] + Phosphatidylglycerol (dioctadecanoyl, n-C18:0) [periplasm]. Phosphatidylglycerol transport via ABC system (n-C18:0, periplasm), encoded by CTHE_RS15645 or CTHE_RS02065.
- ATP [cytosol] + H2O [cytosol] + Phosphatidylglycerol (dioctadec-11-enoyl, n-C18:1) [cytosol] -> ADP [cytosol] + H+ [cytosol] + Phosphate [cytosol] + Phosphatidylglycerol (dioctadec-11-enoyl, n-C18:1) [periplasm]. Phosphatidylglycerol transport via ABC system (n-C18:1, periplasm), encoded by CTHE_RS15645 or CTHE_RS02065.
- ATP [cytosol] + H2O [cytosol] + Phosphatidylglycerophosphate (didodecanoyl, n-C12:0) [cytosol] -> ADP [cytosol] + H+ [cytosol] + Phosphate [cytosol] + Phosphatidylglycerophosphate (didodecanoyl, n-C12:0) [periplasm]. Phosphatidylglycerophosphate transport via ABC system (n-C12:0, periplasm), encoded by CTHE_RS15645 or CTHE_RS16450 or CTHE_RS02065.
- ATP [cytosol] + H2O [cytosol] + Phosphatidylglycerophosphate (ditetradecanoyl, n-C14:0) [cytosol] -> ADP [cytosol] + H+ [cytosol] + Phosphate [cytosol] + Phosphatidylglycerophosphate (ditetradecanoyl, n-C14:0) [periplasm]. Phosphatidylglycerophosphate transport via ABC system (n-C14:0, periplasm), encoded by CTHE_RS15645 or CTHE_RS02065.
- ATP [cytosol] + H2O [cytosol] + Phosphatidylglycerophosphate (dihexadecanoyl, n-C16:0) [cytosol] -> ADP [cytosol] + H+ [cytosol] + Phosphate [cytosol] + Phosphatidylglycerophosphate (dihexadecanoyl, n-C16:0) [periplasm]. Phosphatidylglycerophosphate transport via ABC system (n-C16:0, periplasm), encoded by CTHE_RS15645 or CTHE_RS16450 or CTHE_RS02065.
- ATP [cytosol] + H2O [cytosol] + Phosphatidylglycerophosphate (dihexadec-9-enoyl, n-C16:1) [cytosol] -> ADP [cytosol] + H+ [cytosol] + Phosphate [cytosol] + Phosphatidylglycerophosphate (dihexadec-9-enoyl, n-C16:1) [periplasm]. Phosphatidylglycerophosphate transport via ABC system (n-C16:1, periplasm), encoded by CTHE_RS15645 or CTHE_RS16450 or CTHE_RS02065.
- ATP [cytosol] + H2O [cytosol] + Phosphatidylglycerophosphate (dioctadecanoyl, n-C18:0) [cytosol] -> ADP [cytosol] + H+ [cytosol] + Phosphate [cytosol] + Phosphatidylglycerophosphate (dioctadecanoyl, n-C18:0) [periplasm]. Phosphatidylglycerophosphate transport via ABC system (n-C18:0, periplasm), encoded by CTHE_RS15645 or CTHE_RS16450 or CTHE_RS02065.
- ATP [cytosol] + H2O [cytosol] + Phosphatidylglycerophosphate (dioctadec-11-enoyl, n-C18:1) [cytosol] -> ADP [cytosol] + H+ [cytosol] + Phosphate [cytosol] + Phosphatidylglycerophosphate (dioctadec-11-enoyl, n-C18:1) [periplasm]. Phosphatidylglycerophosphate transport via ABC system (n-C18:1, periplasm), encoded by CTHE_RS15645 or CTHE_RS16450 or CTHE_RS02065.
- ATP [cytosol] + H2O [cytosol] + Protoheme [cytosol] -> ADP [cytosol] + H+ [cytosol] + Phosphate [cytosol] + Protoheme [periplasm]. Protoheme transport via ABC system (periplasm) (EC 3.6.3.41), encoded by yajC and secD and tgt.
- 3 Sodium [periplasm] + Phosphate [periplasm] -> 3 Sodium [cytosol] + Phosphate [cytosol]. Phosphate transport in via three Na+ symporter (periplasm), encoded by CTHE_RS00335.
- H2O [cytosol] + Diphosphate [cytosol] -> 2 Phosphate [cytosol] + H+ [periplasm]. Inorganic diphosphatase (one proton translocation) (periplasm) (EC 3.6.1.1), encoded by CTHE_RS07390.
- Sodium [periplasm] + Propionate (n-C3:0) [periplasm] -> Sodium [cytosol] + Propionate (n-C3:0) [cytosol]. Na+/Propionate symporter (periplasm), encoded by CTHE_RS03180.
- Sodium [periplasm] + L-Proline [periplasm] -> Sodium [cytosol] + L-Proline [cytosol]. Na+/Proline-L symporter (periplasm), encoded by CTHE_RS03180.
- ATP [cytosol] + H2O [cytosol] + Putrescine [periplasm] -> ADP [cytosol] + H+ [cytosol] + Phosphate [cytosol] + Putrescine [cytosol]. Putrescine transport via ABC system (periplasm) (EC 3.6.3.31), encoded by CTHE_RS08210.
- Ornithine [cytosol] + Putrescine [periplasm] <-> Putrescine [cytosol] + Ornithine [periplasm]. Putrescine/ornithine antiporter (periplasm), no gene assigned.
- ATP [cytosol] + H2O [cytosol] + D-Ribose [periplasm] -> ADP [cytosol] + H+ [cytosol] + Phosphate [cytosol] + D-Ribose [cytosol]. D-ribose transport via ABC system (periplasm) (EC 3.6.3.17), encoded by CTHE_RS08170.
- ATP [cytosol] + H2O [cytosol] + Sulfite [periplasm] -> ADP [cytosol] + H+ [cytosol] + Phosphate [cytosol] + Sulfite [cytosol]. Sulfite transport via ABC system (periplasm), encoded by CTHE_RS13230 and CTHE_RS13215 and cysW and cysT.
- ATP [cytosol] + H2O [cytosol] + Sulfoacetate [periplasm] -> ADP [cytosol] + H+ [cytosol] + Phosphate [cytosol] + Sulfoacetate [cytosol]. Sulfoacetate transport via ABC system (periplasm), encoded by CTHE_RS14610 and CTHE_RS14615 and CTHE_RS14620.
- ATP [cytosol] + H2O [cytosol] + Taurine [periplasm] -> ADP [cytosol] + H+ [cytosol] + Phosphate [cytosol] + Taurine [cytosol]. Taurine transport via ABC system (periplasm) (EC 3.6.3.36), encoded by (CTHE_RS14540 and CTHE_RS14550 and WP_080514926.1) or (CTHE_RS14610 and CTHE_RS14615 and CTHE_RS14620).
- H+ [periplasm] + D Arabinose [periplasm] -> H+ [cytosol] + D Arabinose [cytosol]. D-arabinose transport via proton symport (periplasm), no gene assigned.
- H+ [periplasm] + D Arabinose [cytosol] -> H+ [cytosol] + D Arabinose [periplasm]. D-arabinose transport via proton antiport (periplasm), encoded by CTHE_RS01090.

Subsystem: Transport, Inner Membrane